A KEGG organism pathway
Organism: Ochrobactrum sp. EEELCW01 (Prokaryotes > Bacteria > Alphaproteobacteria > Ochrobactrum)
Projected from a reference pathway through KEGG orthologs, so not all of it need apply to this organism.
Only part of this genome's gene assignments is listed here.

## Reaction sequence 1
1) 3-Phospho-D-glycerate <=> 3-Phosphonooxypyruvate. 3-Phospho-D-glycerate + NAD+ <=> 3-Phosphonooxypyruvate + NADH + H+ (R01513, EC 1.1.1.95). Catalysed by D-3-phosphoglycerate dehydrogenase / 2-oxoglutarate reductase: GTN27_10195, serA (GTN27_19220).
2) 3-Phosphonooxypyruvate <=> O-Phospho-L-serine. O-Phospho-L-serine + 2-Oxoglutarate <=> 3-Phosphonooxypyruvate + L-Glutamate (R04173, EC 2.6.1.52). Catalysed by phosphoserine aminotransferase: GTN27_10200.
3) O-Phospho-L-serine => L-Serine. O-Phospho-L-serine + H2O <=> L-Serine + Orthophosphate (R00582, EC 3.1.3.3). Catalysed by phosphoserine phosphatase: serB (GTN27_07740).

## Reaction sequence 2
1) Choline => Betaine aldehyde. Choline + Acceptor <=> Betaine aldehyde + Reduced acceptor (R01025, EC 1.1.99.1). Catalysed by choline dehydrogenase: betA (GTN27_03030).
2) Betaine aldehyde => Betaine. Betaine aldehyde + NAD+ + H2O <=> Betaine + NADH + 2 H+ (R02565, EC 1.2.1.8). Catalysed by betaine-aldehyde dehydrogenase: betB (GTN27_03025). Alternatively: Betaine aldehyde + NADP+ + H2O <=> Betaine + NADPH + 2 H+ (R02566, EC 1.2.1.8). Catalysed by betaine-aldehyde dehydrogenase: betB.

## Reaction sequence 3
1) Glycine + Lipoylprotein <=> [Protein]-S8-aminomethyldihydrolipoyllysine + CO2 (R03425, EC 1.4.4.2). Catalysed by glycine cleavage system P protein (glycine dehydrogenase): gcvP (GTN27_16120).
2) [Protein]-S8-aminomethyldihydrolipoyllysine + Tetrahydrofolate <=> Dihydrolipoylprotein + 5,10-Methylenetetrahydrofolate + Ammonia (R04125, EC 2.1.2.10). Catalysed by glycine cleavage system T protein (aminomethyltransferase): gcvT (GTN27_16110).
3) Dihydrolipoylprotein => Lipoylprotein. Dihydrolipoylprotein + NAD+ <=> Lipoylprotein + NADH + H+ (R03815, EC 1.8.1.4). Catalysed by dihydrolipoyl dehydrogenase: lpdA (GTN27_06455), GTN27_11625, lpdA (GTN27_17615).
4) From the substrate of step 2: Glycine + Tetrahydrofolate => Ammonia + 5,10-Methylenetetrahydrofolate. Glycine + Tetrahydrofolate + NAD+ <=> 5,10-Methylenetetrahydrofolate + Ammonia + CO2 + NADH + H+ (R01221, EC 1.4.1.27). Catalysed by glycine cleavage system P protein (glycine dehydrogenase): gcvP; dihydrolipoyl dehydrogenase: lpdA, GTN27_11625; glycine cleavage system T protein (aminomethyltransferase): gcvT; glycine cleavage system H protein: gcvH (GTN27_16115).

## Reaction sequence 4 (genes listed for only part of it)
1) Ectoine => N(alpha)-Acetyl-L-2,4-diaminobutyrate. Ectoine + H2O <=> N(alpha)-Acetyl-L-2,4-diaminobutyrate (R09800, EC 3.5.4.44). Catalysed by ectoine hydrolase: doeA (GTN27_18040).
2) N(alpha)-Acetyl-L-2,4-diaminobutyrate => L-2,4-Diaminobutanoate. N(alpha)-Acetyl-L-2,4-diaminobutyrate + H2O <=> L-2,4-Diaminobutanoate + Acetate (R09801, EC 3.5.1.125). Catalysed by N2-acetyl-L-2,4-diaminobutanoate deacetylase: doeB (GTN27_18045).
3) L-2,4-Diaminobutanoate => L-Aspartate 4-semialdehyde. Reaction R06977.
4) L-Aspartate 4-semialdehyde => L-Aspartate. Reaction R09805.

## Reaction sequence 5 (genes listed for only part of it)
1) Betaine => N,N-Dimethylglycine. Reaction R13016.
2) N,N-Dimethylglycine => Sarcosine. Reaction R01564 or R01565 or R13028.
3) Sarcosine => Glycine. Sarcosine + H2O + Oxygen <=> Glycine + Formaldehyde + Hydrogen peroxide (R00610, EC 1.5.3.1). Catalysed by sarcosine oxidase, subunit alpha: GTN27_01230; sarcosine oxidase, subunit delta: GTN27_01225; sarcosine oxidase, subunit gamma: GTN27_01235. Alternatively: Sarcosine + Tetrahydrofolate + Oxygen <=> Glycine + 5,10-Methylenetetrahydrofolate + Hydrogen peroxide (R12967, EC 1.5.3.24). Catalysed by sarcosine oxidase, subunit alpha: GTN27_01230; sarcosine oxidase, subunit delta: GTN27_01225; sarcosine oxidase, subunit gamma: GTN27_01235.
4) Glycine <=> L-Serine. 5,10-Methylenetetrahydrofolate + Glycine + H2O <=> Tetrahydrofolate + L-Serine (R00945, EC 2.1.2.1). Catalysed by glycine hydroxymethyltransferase: GTN27_04030.
5) L-Serine => Pyruvate. L-Serine <=> Pyruvate + Ammonia (R00220, EC 4.3.1.17, 4.3.1.19). Catalysed by L-serine dehydratase: GTN27_06690; threonine dehydratase: ilvA (GTN27_06005), eutB (GTN27_18030).

## Further reactions
* N(gamma)-Acetyldiaminobutyrate => Ectoine. N(gamma)-Acetyldiaminobutyrate <=> H2O + Ectoine (R06979, EC 4.2.1.108). Catalysed by L-ectoine synthase: ectC (GTN27_21950).
* 5-Hydroxyectoine <=> (2S,3S)-2-Acetamido-3-hydroxy-4-aminobutyrate. 5-Hydroxyectoine + H2O <=> (2S,3S)-2-Acetamido-3-hydroxy-4-aminobutyrate (R13638, EC 3.5.4.44). Catalysed by ectoine hydrolase: doeA.
* (2S,3S)-2-Acetamido-3-hydroxy-4-aminobutyrate => 4-Amino-L-allothreonine. (2S,3S)-2-Acetamido-3-hydroxy-4-aminobutyrate + H2O <=> 4-Amino-L-allothreonine + Acetate (R13639, EC 3.5.1.125). Catalysed by N2-acetyl-L-2,4-diaminobutanoate deacetylase: doeB.
* Glycine => 5-Aminolevulinate. Succinyl-CoA + Glycine <=> 5-Aminolevulinate + CoA + CO2 (R00830, EC 2.3.1.37). Catalysed by 5-aminolevulinate synthase: hemA (GTN27_01810).
* L-Threonine => 2-Oxobutanoate. L-Threonine <=> 2-Oxobutanoate + Ammonia (R00996, EC 4.3.1.19). Catalysed by threonine dehydratase: ilvA, eutB.
* L-Serine <=> D-Serine (R00589, EC 5.1.1.10). Catalysed by amino-acid racemase: GTN27_02495.
* L-Serine => Phosphatidylserine. CDP-diacylglycerol + L-Serine <=> CMP + Phosphatidylserine (R01800, EC 2.7.8.8). Catalysed by CDP-diacylglycerol---serine O-phosphatidyltransferase: pssA (GTN27_02530).
* L-Serine => L-Tryptophan. L-Serine + Indoleglycerol phosphate <=> L-Tryptophan + D-Glyceraldehyde 3-phosphate + H2O (R02722, EC 4.2.1.20). Catalysed by tryptophan synthase alpha chain: GTN27_12160; tryptophan synthase beta chain: trpB (GTN27_12170).
* D-Glycerate => 2-Phospho-D-glycerate. D-Glycerate + ATP <=> 2-Phospho-D-glycerate + ADP (R08572, EC 2.7.1.165). Catalysed by glycerate 2-kinase: GTN27_02060.
* 2-Phospho-D-glycerate <=> 3-Phospho-D-glycerate (R01518, EC 5.4.2.11). Catalysed by 2,3-bisphosphoglycerate-dependent phosphoglycerate mutase: GTN27_09705.

The pathway described above: Glycine, serine and threonine metabolism - Ochrobactrum sp. EEELCW01
KEGG pathway ocl00260
Class: Metabolism > Amino acid metabolism

Serine is derived from 3-phospho-D-glycerate, an intermediate of glycolysis, and glycine is derived from serine. Threonine is an essential amino acid, which animals cannot synthesize. In bacteria and plants, threonine is derived from aspartate.

## Modules complete in this genome
* Serine biosynthesis, glycerate-3P => serine (M00020)
* Betaine biosynthesis, choline => betaine (M00555)
* Glycine cleavage system (M00621)
* Ectoine degradation, ectoine => aspartate (M00919)
